Cardiolipin Biosynthesis CL(15:0/i-19:0/24:0/a-25:0) (SMP0205476)

Organism: Homo sapiens
Category: Metabolite Pathway / Metabolic

Summary
Cardiolipin (CL) is an important component of the inner mitochondrial membrane where it constitutes about 20% of the total lipid composition. It is essential for the optimal function of numerous enzymes that are involved in mitochondrial energy metabolism (Wikipedia). Cardiolipin biosynthesis occurs mainly in the mitochondria, but there also exists an alternative synthesis route for CDP-diacylglycerol that takes place in the endoplasmic reticulum. This second route may supplement this pathway. All membrane-localized enzymes are coloured dark green in the image. First, dihydroxyacetone phosphate (or glycerone phosphate) from glycolysis is used by the cytosolic enzyme glycerol-3-phosphate dehydrogenase [NAD(+)] to synthesize sn-glycerol 3-phosphate. Second, the mitochondrial outer membrane enzyme glycerol-3-phosphate acyltransferase esterifies an acyl-group to the sn-1 position of sn-glycerol 3-phosphate to form 1-acyl-sn-glycerol 3-phosphate (lysophosphatidic acid or LPA). Third, the enzyme 1-acyl-sn-glycerol-3-phosphate acyltransferase converts LPA into phosphatidic acid (PA or 1,2-diacyl-sn-glycerol 3-phosphate) by esterifying an acyl-group to the sn-2 position of the glycerol backbone. PA is then transferred to the inner mitochondrial membrane to continue cardiolipin synthesis. Fourth, magnesium-dependent phosphatidate cytidylyltransferase catalyzes the conversion of PA into CDP-diacylglycerol. Fifth, CDP-diacylglycerol--glycerol-3-phosphate 3-phosphatidyltransferase synthesizes phosphatidylglycerophosphate (PGP). Sixth, phosphatidylglycerophosphatase and protein-tyrosine phosphatase dephosphorylates PGP to form phosphatidylglycerol (PG). Last, cardiolipin synthase catalyzes the synthesis of cardiolipin by transferring a phosphatidyl group from a second CDP-diacylglycerol to PG. It requires a divalent metal cation cofactor.

References
PMID 16678169, PMID 21173190, PMID 22409430, PMID 18238778, PMID 16460752, PMID 24549054, PMID 7772607, PMID 14702039, PMID 17974005